6-hydroxymethyl-dihydropterin diphosphate biosynthesis II (Methanocaldococcus) in an organism or community that the file does not name
Subsystem of gapfilled_cpd15560_c0 (C-CoMP-STC/GEM-mit1002), a genome-scale metabolic model of an organism or community that the file does not name. It holds 3 reactions.
The model file names no subsystems; reactions are grouped by the subsystem or pathway that their identifiers have in BiGG, VMH, KEGG or MetaCyc, so a group may be only a fragment of its pathway.

1. GTP cyclohydrolase IV (rxn20834_c0), EC 3.5.4.39
   H2O + GTP -> PPi + Formate + 2 H+ + (4R)-4-[(S)-(2-amino-4-oxo-3,4,7,8-tetrahydropteridin-6-yl)(hydroxy)methyl]-1,3,2-dioxaphospholan-2-olate 2-oxide  (cytosol)

2. 7,8-dihydroneopterin 2',3'-cyclic phosphate 2'-phosphodiesterase (rxn22816_c0)
   (4R)-4-[(S)-(2-amino-4-oxo-3,4,7,8-tetrahydropteridin-6-yl)(hydroxy)methyl]-1,3,2-dioxaphospholan-2-olate 2-oxide + H2O -> (1S,2R)-1-(2-amino-4-oxo-3,4,7,8-tetrahydropteridin-6-yl)-1,3-dihydroxypropan-2-yl phosphate + H+  (cytosol)

3. RXN-12358 (rxn22817_c0), EC 3.6.1.-
   H2O + (1S,2R)-1-(2-amino-4-oxo-3,4,7,8-tetrahydropteridin-6-yl)-1,3-dihydroxypropan-2-yl phosphate -> Phosphate + Dihydroneopterin  (cytosol)